AGORA2 Escherichia coli 97 0003: Transport, periplasmatic (part 4 of 6)
Organism: Escherichia coli 97 0003
1140 reactions.

569. glycine betaine diffusion extracellular to periplasm (GLYBtex)
   glycine betaine [extracellular space] ⇌ glycine betaine [periplasm]

570. Glycine betaine transport via ABC system, periplasmatic (GLYBabcpp)
   ATP [cytosol] + glycine betaine [periplasm] + Water [cytosol] → ADP [cytosol] + glycine betaine [cytosol] + proton [cytosol] + hydrogenphosphate [cytosol]

571. Glycine betaine transport via proton symport, reversible, periplasmatic (GLYBt2rpp)
   glycine betaine [periplasm] + proton [periplasm] ⇌ glycine betaine [cytosol] + proton [cytosol]

572. Glycerol 3-phosphate diffusion extracellular to periplasm (GLYC3Ptex)
   Glycerol 3-phosphate [extracellular space] ⇌ Glycerol 3-phosphate [periplasm]

573. sn-Glycerol 3-phosphate transport via ABC system, periplasmatic (GLYC3Pabcpp), EC 3.6.3.20
   ATP [cytosol] + Glycerol 3-phosphate [periplasm] + Water [cytosol] → ADP [cytosol] + Glycerol 3-phosphate [cytosol] + proton [cytosol] + hydrogenphosphate [cytosol]

574. glycerol-3-phosphate transport in via proton symport irreversible, periplasmatic (GLYC3Ptipp)
   Glycerol 3-phosphate [periplasm] + proton [periplasm] → Glycerol 3-phosphate [cytosol] + proton [cytosol]

575. Gly-Cys diffusion extracellular to periplasm (GLYCYStex)
   Gly-Cys [extracellular space] ⇌ Gly-Cys [periplasm]

576. Gly-Cys ABC transporter, periplasmatic (GLYCYSabcpp)
   ATP [cytosol] + Gly-Cys [periplasm] + Water [cytosol] → ADP [cytosol] + Gly-Cys [cytosol] + proton [cytosol] + hydrogenphosphate [cytosol]

577. Glycerol diffusion extracellular to periplasm (GLYCtex)
   Glycerol [extracellular space] ⇌ Glycerol [periplasm]

578. Glycerol Transport via Channel, periplasmatic (GLYCtpp)
   Glycerol [cytosol] ⇌ Glycerol [periplasm]

579. Glycyl-L-glutamine diffusion extracellular to periplasm (GLYGLNtex)
   Glycyl-L-glutamine [extracellular space] ⇌ Glycyl-L-glutamine [periplasm]

580. Glycyl-L-glutamine transport via ABC system, periplasmatic (GLYGLNabcpp)
   ATP [cytosol] + Glycyl-L-glutamine [periplasm] + Water [cytosol] → ADP [cytosol] + Glycyl-L-glutamine [cytosol] + proton [cytosol] + hydrogenphosphate [cytosol]

581. Glycyl-L-glutamate diffusion extracellular to periplasm (GLYGLUtex)
   Glycyl-L-glutamate [extracellular space] ⇌ Glycyl-L-glutamate [periplasm]

582. Glycyl-L-glutamate transport via ABC system, periplasmatic (GLYGLUabcpp)
   ATP [cytosol] + Glycyl-L-glutamate [periplasm] + Water [cytosol] → ADP [cytosol] + Glycyl-L-glutamate [cytosol] + proton [cytosol] + hydrogenphosphate [cytosol]

583. Glycylleucine diffusion extracellular to periplasm (GLYLEUtex)
   Glycylleucine [extracellular space] ⇌ Glycylleucine [periplasm]

584. Transport of Glycylleucine by the Apical Pept1 Amino Acid Transporters, periplasmatic (GLYLEUPEPT1tcpp)
   Glycylleucine [periplasm] + proton [periplasm] → Glycylleucine [cytosol] + proton [cytosol]

585. Glycyl-L-methionine diffusion extracellular to periplasm (GLYMETtex)
   Glycyl-L-methionine [extracellular space] ⇌ Glycyl-L-methionine [periplasm]

586. Glycyl-L-methionine transport via ABC system, periplasmatic (GLYMETabcpp)
   ATP [cytosol] + Glycyl-L-methionine [periplasm] + Water [cytosol] → ADP [cytosol] + Glycyl-L-methionine [cytosol] + proton [cytosol] + hydrogenphosphate [cytosol]

587. Glycylphenylalanine diffusion extracellular to periplasm (GLYPHEtex)
   Glycylphenylalanine [extracellular space] ⇌ Glycylphenylalanine [periplasm]

588. Glycyl-L-phenylalanine transport via ABC system, periplasmatic (GLYPHEabcpp)
   ATP [cytosol] + Glycylphenylalanine [periplasm] + Water [cytosol] → ADP [cytosol] + Glycylphenylalanine [cytosol] + proton [cytosol] + hydrogenphosphate [cytosol]

589. Glycylproline diffusion extracellular to periplasm (GLYPROtex)
   Glycylproline [extracellular space] ⇌ Glycylproline [periplasm]

590. Glycyl-L-proline transport via ABC system, periplasmatic (GLYPROabcpp)
   ATP [cytosol] + Glycylproline [periplasm] + Water [cytosol] → ADP [cytosol] + Glycylproline [cytosol] + proton [cytosol] + hydrogenphosphate [cytosol]

591. Glycyl-L-tyrosine diffusion extracellular to periplasm (GLYTYRtex)
   Glycyl-L-tyrosine [extracellular space] ⇌ Glycyl-L-tyrosine [periplasm]

592. Glycyl-L-tyrosine transport via ABC system, periplasmatic (GLYTYRabcpp)
   ATP [cytosol] + Glycyl-L-tyrosine [periplasm] + Water [cytosol] → ADP [cytosol] + Glycyl-L-tyrosine [cytosol] + proton [cytosol] + hydrogenphosphate [cytosol]

593. Glycine diffusion extracellular to periplasm (GLYtex)
   Glycine [extracellular space] ⇌ Glycine [periplasm]

594. Glycine Reversible Transport via Proton Symport, periplasmatic (GLYt2rpp)
   Glycine [periplasm] + proton [periplasm] ⇌ Glycine [cytosol] + proton [cytosol]

595. Gemfibrozil 1-O-Beta-Glucuronide diffusion extracellular to periplasm (GMFL_GLCtex)
   Gemfibrozil 1-O-Beta-Glucuronide [extracellular space] ⇌ Gemfibrozil 1-O-Beta-Glucuronide [periplasm]

596. Glucuronate transport in via proton symport Gemfibrozil 1-O-Beta-Glucuronide, periplasmatic (GMFL_GLCt2pp)
   Gemfibrozil 1-O-Beta-Glucuronide [periplasm] + proton [periplasm] → Gemfibrozil 1-O-Beta-Glucuronide [cytosol] + proton [cytosol]

597. M3 Glucuronide diffusion extracellular to periplasm (GMFL_MIII_GLCtex)
   M3 Glucuronide [extracellular space] ⇌ M3 Glucuronide [periplasm]

598. Glucuronate transport in via proton symport M3 Glucuronide, periplasmatic (GMFL_MIII_GLCt2pp)
   M3 Glucuronide [periplasm] + proton [periplasm] → M3 Glucuronide [cytosol] + proton [cytosol]

599. beta-glucuronidase reaction product export Gemfibrozil M3 (Benzoic Acid Metabolite), periplasmatic (GMFL_MIIItepp)
   Gemfibrozil M3 (Benzoic Acid Metabolite) [cytosol] → Gemfibrozil M3 (Benzoic Acid Metabolite) [periplasm]

600. Gemfibrozil M3 (Benzoic Acid Metabolite) diffusion extracellular to periplasm (GMFL_MIIItex)
   Gemfibrozil M3 (Benzoic Acid Metabolite) [extracellular space] ⇌ Gemfibrozil M3 (Benzoic Acid Metabolite) [periplasm]

601. M2 Glucuronide diffusion extracellular to periplasm (GMFL_MII_GLCtex)
   M2 Glucuronide [extracellular space] ⇌ M2 Glucuronide [periplasm]

602. Glucuronate transport in via proton symport M2 Glucuronide, periplasmatic (GMFL_MII_GLCt2pp)
   M2 Glucuronide [periplasm] + proton [periplasm] → M2 Glucuronide [cytosol] + proton [cytosol]

603. beta-glucuronidase reaction product export Gemfibrozil M2 (Benzyl Alcohol Metabolite), periplasmatic (GMFL_MIItepp)
   Gemfibrozil M2 (Benzyl Alcohol Metabolite) [cytosol] → Gemfibrozil M2 (Benzyl Alcohol Metabolite) [periplasm]

604. Gemfibrozil M2 (Benzyl Alcohol Metabolite) diffusion extracellular to periplasm (GMFL_MIItex)
   Gemfibrozil M2 (Benzyl Alcohol Metabolite) [extracellular space] ⇌ Gemfibrozil M2 (Benzyl Alcohol Metabolite) [periplasm]

605. M1 Glucuronide diffusion extracellular to periplasm (GMFL_MI_GLCtex)
   M1 Glucuronide [extracellular space] ⇌ M1 Glucuronide [periplasm]

606. Glucuronate transport in via proton symport M1 Glucuronide, periplasmatic (GMFL_MI_GLCt2pp)
   M1 Glucuronide [periplasm] + proton [periplasm] → M1 Glucuronide [cytosol] + proton [cytosol]

607. beta-glucuronidase reaction product export Gemfibrozil M1 (4-Ring Hydroxylated Metabolite), periplasmatic (GMFL_MItepp)
   Gemfibrozil M1 (4-Ring Hydroxylated Metabolite) [cytosol] → Gemfibrozil M1 (4-Ring Hydroxylated Metabolite) [periplasm]

608. Gemfibrozil M1 (4-Ring Hydroxylated Metabolite) diffusion extracellular to periplasm (GMFL_MItex)
   Gemfibrozil M1 (4-Ring Hydroxylated Metabolite) [extracellular space] ⇌ Gemfibrozil M1 (4-Ring Hydroxylated Metabolite) [periplasm]

609. beta-glucuronidase reaction product export Gemfibrozil, periplasmatic (GMFLtepp)
   Gemfibrozil [cytosol] → Gemfibrozil [periplasm]

610. Gemfibrozil diffusion extracellular to periplasm (GMFLtex)
   Gemfibrozil [extracellular space] ⇌ Gemfibrozil [periplasm]

611. Guanosine diffusion extracellular to periplasm (GSNtex)
   Guanosine [extracellular space] ⇌ Guanosine [periplasm]

612. Guanosine Transport in via Proton Symport Reversible, periplasmatic (GSNt2rpp)
   Guanosine [periplasm] + proton [periplasm] ⇌ Guanosine [cytosol] + proton [cytosol]

613. glucuronide-thiomethyl-acetaminophen conjugate diffusion extracellular to periplasm (GTACMPtex)
   glucuronide-thiomethyl-acetaminophen conjugate [extracellular space] ⇌ glucuronide-thiomethyl-acetaminophen conjugate [periplasm]

614. Glucuronate transport in via proton symport glucuronide-thiomethyl-acetaminophen conjugate, periplasmatic (GTACMPt2pp)
   glucuronide-thiomethyl-acetaminophen conjugate [periplasm] + proton [periplasm] → glucuronide-thiomethyl-acetaminophen conjugate [cytosol] + proton [cytosol]

615. Water diffusion extracellular to periplasm (H2Otex)
   Water [extracellular space] ⇌ Water [periplasm]

616. H2O Transport via Diffusion, periplasmatic (H2Otpp)
   Water [periplasm] ⇌ Water [cytosol]

617. hydrogen transport, periplasmatic (H2tdpp)
   Hydrogen [cytosol] ⇌ Hydrogen [periplasm]

618. Hydrogen diffusion extracellular to periplasm (H2tex)
   Hydrogen [extracellular space] ⇌ Hydrogen [periplasm]

619. Hexadecanoate (n-C16:0) diffusion extracellular to periplasm (HDCAtex)
   Hexadecanoate (n-C16:0) [extracellular space] ⇌ Hexadecanoate (n-C16:0) [periplasm]

620. Hexadecanoate transport via proton symport, periplasmatic (HDCAt2pp)
   proton [periplasm] + Hexadecanoate (n-C16:0) [periplasm] → proton [cytosol] + Hexadecanoate (n-C16:0) [cytosol]

621. hexanesulfonate diffusion extracellular to periplasm (HEXStex)
   hexanesulfonate [extracellular space] ⇌ hexanesulfonate [periplasm]

622. hexanesulfonate transport via ABC system, periplasmatic (HEXSabcpp)
   ATP [cytosol] + Water [cytosol] + hexanesulfonate [periplasm] → ADP [cytosol] + proton [cytosol] + hexanesulfonate [cytosol] + hydrogenphosphate [cytosol]

623. Mercury (Hg+2) ABC transporter, periplasmatic (HG2abcpp)
   ATP [cytosol] + Water [cytosol] + Hg2+ [cytosol] → ADP [cytosol] + proton [cytosol] + Hg2+ [periplasm] + hydrogenphosphate [cytosol]

624. Hg2+ diffusion extracellular to periplasm (HG2tex)
   Hg2+ [extracellular space] ⇌ Hg2+ [periplasm]

625. L-histidine diffusion extracellular to periplasm (HIS_Ltex)
   L-histidine [extracellular space] ⇌ L-histidine [periplasm]

626. Transport of L-Histidine by Y+ Transporter, periplasmatic (HISCAT1pp)
   L-histidine [cytosol] ⇌ L-histidine [periplasm]

627. L-histidine transport via ABC system, periplasmatic (HISabcpp), EC 3.6.3.21
   ATP [cytosol] + Water [cytosol] + L-histidine [periplasm] → ADP [cytosol] + proton [cytosol] + L-histidine [cytosol] + hydrogenphosphate [cytosol]

628. L histidine transport in via proton symport, periplasmatic (HISt2pp)
   proton [periplasm] + L-histidine [periplasm] → proton [cytosol] + L-histidine [cytosol]

629. Hesperetin 3,7-Diglucuronide diffusion extracellular to periplasm (HST_37_DIGLCtex)
   Hesperetin 3,7-Diglucuronide [extracellular space] ⇌ Hesperetin 3,7-Diglucuronide [periplasm]

630. Glucuronate transport in via proton symport Hesperetin 3 7-Diglucuronide, periplasmatic (HST_37_DIGLCt2pp)
   proton [periplasm] + Hesperetin 3,7-Diglucuronide [periplasm] → proton [cytosol] + Hesperetin 3,7-Diglucuronide [cytosol]

631. Hesperetin 3-O-Glucuronide 7-Sulfate diffusion extracellular to periplasm (HST_3GLC_7Stex)
   Hesperetin 3-O-Glucuronide 7-Sulfate [extracellular space] ⇌ Hesperetin 3-O-Glucuronide 7-Sulfate [periplasm]

632. Glucuronate transport in via proton symport Hesperetin 3-O-Glucuronide 7-Sulfate, periplasmatic (HST_3GLC_7St2pp)
   proton [periplasm] + Hesperetin 3-O-Glucuronide 7-Sulfate [periplasm] → proton [cytosol] + Hesperetin 3-O-Glucuronide 7-Sulfate [cytosol]

633. Hesperetin 3-O-Glucuronide (Aglycone Of Hesperidin) diffusion extracellular to periplasm (HST_3_GLCtex)
   Hesperetin 3-O-Glucuronide (Aglycone Of Hesperidin) [extracellular space] ⇌ Hesperetin 3-O-Glucuronide (Aglycone Of Hesperidin) [periplasm]

634. Glucuronate transport in via proton symport Hesperetin 3-O-Glucuronide (Aglycone Of Hesperidin), periplasmatic (HST_3_GLCt2pp)
   proton [periplasm] + Hesperetin 3-O-Glucuronide (Aglycone Of Hesperidin) [periplasm] → proton [cytosol] + Hesperetin 3-O-Glucuronide (Aglycone Of Hesperidin) [cytosol]

635. beta-glucuronidase reaction product export Hesperetin 3-O-Glucuronide (Aglycone Of Hesperidin), periplasmatic (HST_3_GLCtepp)
   Hesperetin 3-O-Glucuronide (Aglycone Of Hesperidin) [cytosol] → Hesperetin 3-O-Glucuronide (Aglycone Of Hesperidin) [periplasm]

636. beta-glucuronidase reaction product export Hesperetin 3-O-Sulfate, periplasmatic (HST_3_Stepp)
   Hesperetin 3-O-Sulfate [cytosol] → Hesperetin 3-O-Sulfate [periplasm]

637. Hesperetin 3-O-Sulfate diffusion extracellular to periplasm (HST_3_Stex)
   Hesperetin 3-O-Sulfate [extracellular space] ⇌ Hesperetin 3-O-Sulfate [periplasm]

638. Hesperetin 7-O-Glucuronide 3-Sulfate diffusion extracellular to periplasm (HST_7GLC_3Stex)
   Hesperetin 7-O-Glucuronide 3-Sulfate [extracellular space] ⇌ Hesperetin 7-O-Glucuronide 3-Sulfate [periplasm]

639. Glucuronate transport in via proton symport Hesperetin 7-O-Glucuronide 3-Sulfate, periplasmatic (HST_7GLC_3St2pp)
   proton [periplasm] + Hesperetin 7-O-Glucuronide 3-Sulfate [periplasm] → proton [cytosol] + Hesperetin 7-O-Glucuronide 3-Sulfate [cytosol]

640. Hesperetin 7-O-Glucuronide (Aglycone Of Hesperidin) diffusion extracellular to periplasm (HST_7_GLCtex)
   Hesperetin 7-O-Glucuronide (Aglycone Of Hesperidin) [extracellular space] ⇌ Hesperetin 7-O-Glucuronide (Aglycone Of Hesperidin) [periplasm]

641. Glucuronate transport in via proton symport Hesperetin 7-O-Glucuronide (Aglycone Of Hesperidin), periplasmatic (HST_7_GLCt2pp)
   proton [periplasm] + Hesperetin 7-O-Glucuronide (Aglycone Of Hesperidin) [periplasm] → proton [cytosol] + Hesperetin 7-O-Glucuronide (Aglycone Of Hesperidin) [cytosol]

642. beta-glucuronidase reaction product export Hesperetin 7-O-Glucuronide (Aglycone Of Hesperidin), periplasmatic (HST_7_GLCtepp)
   Hesperetin 7-O-Glucuronide (Aglycone Of Hesperidin) [cytosol] → Hesperetin 7-O-Glucuronide (Aglycone Of Hesperidin) [periplasm]

643. beta-glucuronidase reaction product export Hesperetin 7-O-Sulfate, periplasmatic (HST_7_Stepp)
   Hesperetin 7-O-Sulfate [cytosol] → Hesperetin 7-O-Sulfate [periplasm]

644. Hesperetin 7-O-Sulfate diffusion extracellular to periplasm (HST_7_Stex)
   Hesperetin 7-O-Sulfate [extracellular space] ⇌ Hesperetin 7-O-Sulfate [periplasm]

645. beta-glucuronidase reaction product export Hesperetin, periplasmatic (HSTtepp)
   Hesperetin [cytosol] → Hesperetin [periplasm]

646. Hesperetin diffusion extracellular to periplasm (HSTtex)
   Hesperetin [extracellular space] ⇌ Hesperetin [periplasm]

647. Hypoxanthine diffusion extracellular to periplasm (HXANtex)
   Hypoxanthine [extracellular space] ⇌ Hypoxanthine [periplasm]

648. Hypoxanthine transport irreversible, periplasmatic (HYXNtipp)
   Hypoxanthine [periplasm] → Hypoxanthine [cytosol]

649. proton diffusion extracellular to periplasm (Htex)
   proton [extracellular space] ⇌ proton [periplasm]

650. ibuprofen acyl glucuronide diffusion extracellular to periplasm (IBUPGLUCtex)
   ibuprofen acyl glucuronide [extracellular space] ⇌ ibuprofen acyl glucuronide [periplasm]

651. Glucuronate transport in via proton symport ibuprofen acyl glucuronide, periplasmatic (IBUPGLUCt2pp)
   proton [periplasm] + ibuprofen acyl glucuronide [periplasm] → proton [cytosol] + ibuprofen acyl glucuronide [cytosol]

652. beta-glucuronidase reaction product export ibuprofen-S, periplasmatic (IBUP_Stepp)
   ibuprofen-S [cytosol] → ibuprofen-S [periplasm]

653. ibuprofen-S diffusion extracellular to periplasm (IBUP_Stex)
   ibuprofen-S [extracellular space] ⇌ ibuprofen-S [periplasm]

654. L-Idonate diffusion extracellular to periplasm (IDON_Ltex)
   L-Idonate [extracellular space] ⇌ L-Idonate [periplasm]

655. L-idonate transport via proton symport, reversible, periplasmatic (IDONt2rpp), EC 3.6.3
   proton [periplasm] + L-Idonate [periplasm] ⇌ proton [cytosol] + L-Idonate [cytosol]

656. L-isoleucine diffusion extracellular to periplasm (ILE_Ltex)
   L-isoleucine [extracellular space] ⇌ L-isoleucine [periplasm]

657. L-isoleucine transport via ABC system, periplasmatic (ILEabcpp)
   ATP [cytosol] + Water [cytosol] + L-isoleucine [periplasm] → ADP [cytosol] + proton [cytosol] + L-isoleucine [cytosol] + hydrogenphosphate [cytosol]

658. L-isoleucine reversible transport via proton symport, periplasmatic (ILEt2rpp)
   proton [periplasm] + L-isoleucine [periplasm] ⇌ proton [cytosol] + L-isoleucine [cytosol]

659. Indomethacin Glucuronide diffusion extracellular to periplasm (IMN_GLCtex)
   Indomethacin Glucuronide [extracellular space] ⇌ Indomethacin Glucuronide [periplasm]

660. Glucuronate transport in via proton symport Indomethacin Glucuronide, periplasmatic (IMN_GLCt2pp)
   proton [periplasm] + Indomethacin Glucuronide [periplasm] → proton [cytosol] + Indomethacin Glucuronide [cytosol]

661. beta-glucuronidase reaction product export Indomethacin, periplasmatic (IMNtepp)
   Indomethacin [cytosol] → Indomethacin [periplasm]

662. Indomethacin diffusion extracellular to periplasm (IMNtex)
   Indomethacin [extracellular space] ⇌ Indomethacin [periplasm]

663. indole-3-acetate diffusion extracellular to periplasm (IND3ACtex)
   indole-3-acetate [extracellular space] ⇌ indole-3-acetate [periplasm]

664. Indole-3-acetate transport in via proton symport reversible, periplasmatic (IND3ACt2rpp)
   proton [periplasm] + indole-3-acetate [periplasm] ⇌ proton [cytosol] + indole-3-acetate [cytosol]

665. Indole diffusion extracellular to periplasm (INDOLEtex)
   Indole [extracellular space] ⇌ Indole [periplasm]

666. Indole transport via proton symport, reversible, periplasmatic (INDOLEt2rpp)
   proton [periplasm] + Indole [periplasm] ⇌ proton [cytosol] + Indole [cytosol]

667. Inosine diffusion extracellular to periplasm (INStex)
   Inosine [extracellular space] ⇌ Inosine [periplasm]

668. Inosine Transport in via Proton Symport, Reversible, periplasmatic (INSt2pp)
   proton [periplasm] + Inosine [periplasm] ⇌ proton [cytosol] + Inosine [cytosol]

669. Indanyl Glucuronide M1 diffusion extracellular to periplasm (INV_M1tex)
   Indanyl Glucuronide M1 [extracellular space] ⇌ Indanyl Glucuronide M1 [periplasm]

670. Glucuronate transport in via proton symport Indanyl Glucuronide M1, periplasmatic (INV_M1t2pp)
   proton [periplasm] + Indanyl Glucuronide M1 [periplasm] → proton [cytosol] + Indanyl Glucuronide M1 [cytosol]

671. beta-glucuronidase reaction product export Indinavir, periplasmatic (INVtepp)
   Indinavir [cytosol] → Indinavir [periplasm]

672. Indinavir diffusion extracellular to periplasm (INVtex)
   Indinavir [extracellular space] ⇌ Indinavir [periplasm]

673. Isethionic acid diffusion extracellular to periplasm (ISETACtex)
   Isethionic acid [extracellular space] ⇌ Isethionic acid [periplasm]

674. isethionate transport via ABC system, periplasmatic (ISETACabcpp)
   ATP [cytosol] + Water [cytosol] + Isethionic acid [periplasm] → ADP [cytosol] + proton [cytosol] + Isethionic acid [cytosol] + hydrogenphosphate [cytosol]

675. Isoniazid diffusion extracellular to periplasm (ISNZDtex)
   Isoniazid [extracellular space] ⇌ Isoniazid [periplasm]

676. Isoniazid permease, periplasmatic (ISNZDppp)
   Isoniazid [periplasm] ⇌ Isoniazid [cytosol]

677. Isosorbide 5-Mononitrate 2-Beta-D-Glucuronide diffusion extracellular to periplasm (ISOSORBIDE_5MN_GLCtex)
   Isosorbide 5-Mononitrate 2-Beta-D-Glucuronide [extracellular space] ⇌ Isosorbide 5-Mononitrate 2-Beta-D-Glucuronide [periplasm]

678. Glucuronate transport in via proton symport Isosorbide 5-Mononitrate 2-Beta-D-Glucuronide, periplasmatic (ISOSORBIDE_5MN_GLCt2pp)
   proton [periplasm] + Isosorbide 5-Mononitrate 2-Beta-D-Glucuronide [periplasm] → proton [cytosol] + Isosorbide 5-Mononitrate 2-Beta-D-Glucuronide [cytosol]

679. beta-glucuronidase reaction product export Isosorbide 5-Mononitrate, periplasmatic (ISOSORBIDE_5MNtepp)
   Isosorbide 5-Mononitrate [cytosol] → Isosorbide 5-Mononitrate [periplasm]

680. Isosorbide 5-Mononitrate  diffusion extracellular to periplasm (ISOSORBIDE_5MNtex)
   Isosorbide 5-Mononitrate [extracellular space] ⇌ Isosorbide 5-Mononitrate [periplasm]

681. Ketoprofen Glucuronide diffusion extracellular to periplasm (KPROFEN_GLCtex)
   Ketoprofen Glucuronide [extracellular space] ⇌ Ketoprofen Glucuronide [periplasm]

682. Glucuronate transport in via proton symport Ketoprofen Glucuronide, periplasmatic (KPROFEN_GLCt2pp)
   proton [periplasm] + Ketoprofen Glucuronide [periplasm] → proton [cytosol] + Ketoprofen Glucuronide [cytosol]

683. beta-glucuronidase reaction product export Ketoprofen (2-(3-Benzoylphenyl)Propionic Acid), periplasmatic (KPROFENtepp)
   Ketoprofen (2-(3-Benzoylphenyl)Propionic Acid) [cytosol] → Ketoprofen (2-(3-Benzoylphenyl)Propionic Acid) [periplasm]

684. Ketoprofen (2-(3-Benzoylphenyl)Propionic Acid) diffusion extracellular to periplasm (KPROFENtex)
   Ketoprofen (2-(3-Benzoylphenyl)Propionic Acid) [extracellular space] ⇌ Ketoprofen (2-(3-Benzoylphenyl)Propionic Acid) [periplasm]

685. potassium diffusion extracellular to periplasm (Ktex)
   potassium [extracellular space] ⇌ potassium [periplasm]

686. potassium transport via uniport reversible (facilitated diffusion), periplasmatic (Kt1rpp)
   potassium [periplasm] ⇌ potassium [cytosol]

687. potassium proton antiporter irreversible, periplasmatic (Kt3pp)
   proton [periplasm] + potassium [cytosol] → proton [cytosol] + potassium [periplasm]

688. Lactulose diffusion extracellular to periplasm (LACTLtex)
   Lactulose [extracellular space] ⇌ Lactulose [periplasm]

689. Lactulose transport via proton symport, periplasmatic (LACTLtpp)
   proton [periplasm] + Lactulose [periplasm] ⇌ proton [cytosol] + Lactulose [cytosol]

690. D-lactate diffusion extracellular to periplasm (LAC_Dtex)
   D-lactate [extracellular space] ⇌ D-lactate [periplasm]

691. D-Lactate Transport via Proton Symport, periplasmatic (D_LACt2pp)
   proton [periplasm] + D-lactate [periplasm] ⇌ proton [cytosol] + D-lactate [cytosol]

692. L-lactate diffusion extracellular to periplasm (LAC_Ltex)
   L-lactate [extracellular space] ⇌ L-lactate [periplasm]

693. L-Lactate Reversible Transport via Proton Symport, periplasmatic (L_LACt2rpp)
   proton [periplasm] + L-lactate [periplasm] ⇌ proton [cytosol] + L-lactate [cytosol]

694. Lactose diffusion extracellular to periplasm (LCTStex)
   Lactose [extracellular space] ⇌ Lactose [periplasm]

695. lactose transport via ABC system (import), periplasmatic (LCTSabcpp)
   ATP [cytosol] + Water [cytosol] + Lactose [periplasm] → ADP [cytosol] + proton [cytosol] + Lactose [cytosol] + hydrogenphosphate [cytosol]

696. Lactose transport via proton symport, periplasmatic (LCTStpp)
   proton [periplasm] + Lactose [periplasm] ⇌ proton [cytosol] + Lactose [cytosol]

697. L-cysteate(1-) diffusion extracellular to periplasm (LCYSTtex)
   L-cysteate(1-) [extracellular space] ⇌ L-cysteate(1-) [periplasm]

698. L-cysteate transport via ABC system, periplasmatic (LCYSTabcpp)
   L-cysteate(1-) [periplasm] + ATP [cytosol] + Water [cytosol] → L-cysteate(1-) [cytosol] + ADP [cytosol] + proton [cytosol] + hydrogenphosphate [cytosol]

699. L-leucine diffusion extracellular to periplasm (LEU_Ltex)
   L-leucine [extracellular space] ⇌ L-leucine [periplasm]

700. L-leucine transport via ABC system, periplasmatic (LEUabcpp)
   ATP [cytosol] + Water [cytosol] + L-leucine [periplasm] → ADP [cytosol] + proton [cytosol] + L-leucine [cytosol] + hydrogenphosphate [cytosol]

701. L-leucine reversible transport via proton symport, periplasmatic (LEUt2rpp)
   proton [periplasm] + L-leucine [periplasm] ⇌ proton [cytosol] + L-leucine [cytosol]

702. beta-glucuronidase reaction product export Losartan-E3174/ losartan-M6, periplasmatic (LST4EXPtepp)
   Losartan-E3174/ losartan-M6 [cytosol] → Losartan-E3174/ losartan-M6 [periplasm]

703. Losartan-E3174/ losartan-M6 diffusion extracellular to periplasm (LST4EXPtex)
   Losartan-E3174/ losartan-M6 [extracellular space] ⇌ Losartan-E3174/ losartan-M6 [periplasm]

704. Losartan-N1-glucuronide diffusion extracellular to periplasm (LSTN1GLUCtex)
   Losartan-N1-glucuronide [extracellular space] ⇌ Losartan-N1-glucuronide [periplasm]

705. Glucuronate transport in via proton symport Losartan-N1-glucuronide, periplasmatic (LSTN1GLUCt2pp)
   proton [periplasm] + Losartan-N1-glucuronide [periplasm] → proton [cytosol] + Losartan-N1-glucuronide [cytosol]

706. Losartan-M4 (glucuronide derivative) diffusion extracellular to periplasm (LSTNM4tex)
   Losartan-M4 (glucuronide derivative) [extracellular space] ⇌ Losartan-M4 (glucuronide derivative) [periplasm]

707. Glucuronate transport in via proton symport Losartan-M4 (glucuronide derivative), periplasmatic (LSTNM4t2pp)
   proton [periplasm] + Losartan-M4 (glucuronide derivative) [periplasm] → proton [cytosol] + Losartan-M4 (glucuronide derivative) [cytosol]

708. Losartan-N2-glucuronide / Losartan-M7 diffusion extracellular to periplasm (LSTNM7tex)
   Losartan-N2-glucuronide / Losartan-M7 [extracellular space] ⇌ Losartan-N2-glucuronide / Losartan-M7 [periplasm]

709. Glucuronate transport in via proton symport Losartan-N2-glucuronide / Losartan-M7, periplasmatic (LSTNM7t2pp)
   proton [periplasm] + Losartan-N2-glucuronide / Losartan-M7 [periplasm] → proton [cytosol] + Losartan-N2-glucuronide / Losartan-M7 [cytosol]

710. beta-glucuronidase reaction product export Losartan, periplasmatic (LSTNtepp)
   Losartan [cytosol] → Losartan [periplasm]

711. Losartan diffusion extracellular to periplasm (LSTNtex)
   Losartan [extracellular space] ⇌ Losartan [periplasm]

712. Glycodeoxycholic Acid diffusion extracellular to periplasm (M01989tex)
   Glycodeoxycholic Acid [extracellular space] ⇌ Glycodeoxycholic Acid [periplasm]

713. Maltohexaose diffusion extracellular to periplasm (MALTHXtex)
   Maltohexaose [extracellular space] ⇌ Maltohexaose [periplasm]

714. maltohexaose transport via ABC system, periplasmatic (MALTHXabcpp)
   ATP [cytosol] + Water [cytosol] + Maltohexaose [periplasm] → ADP [cytosol] + proton [cytosol] + Maltohexaose [cytosol] + hydrogenphosphate [cytosol]

715. maltotriose diffusion extracellular to periplasm (MALTTRtex)
   maltotriose [extracellular space] ⇌ maltotriose [periplasm]

716. Maltotriose transport via ABC system, periplasmatic (MALTTRabcpp), EC 3.6.3
   ATP [cytosol] + Water [cytosol] + maltotriose [periplasm] → ADP [cytosol] + proton [cytosol] + maltotriose [cytosol] + hydrogenphosphate [cytosol]

717. Maltose diffusion extracellular to periplasm (MALTtex)
   Maltose [extracellular space] ⇌ Maltose [periplasm]

718. maltose transport via ABC system, periplasmatic (MALTabcpp), EC 3.6.3.19
   ATP [cytosol] + Water [cytosol] + Maltose [periplasm] → ADP [cytosol] + proton [cytosol] + Maltose [cytosol] + hydrogenphosphate [cytosol]

719. maltose transport via PEP:Pyr PTS, periplasmatic (MALTptspp)
   Maltose [periplasm] + Phosphoenolpyruvate [cytosol] → Maltose 6-phosphate [cytosol] + Pyruvate [cytosol]

720. (S)-malate(2-) diffusion extracellular to periplasm (MAL_Ltex)
   L-malate [extracellular space] ⇌ L-malate [periplasm]

721. Malate transport via proton symport (2 H), periplasmatic (MALt2_2pp)
   2 proton [periplasm] + L-malate [periplasm] → 2 proton [cytosol] + L-malate [cytosol]

722. L-malate reversible transport via proton symport, periplasmatic (MALt2rpp)
   proton [periplasm] + L-malate [periplasm] ⇌ proton [cytosol] + L-malate [cytosol]

723. D-Mannose 6-phosphate diffusion extracellular to periplasm (MAN6Ptex)
   D-Mannose 6-phosphate [extracellular space] ⇌ D-Mannose 6-phosphate [periplasm]

724. Mannose-6-phosphate transport via phosphate antiport, periplasmatic (MAN6Pt6_2pp)
   D-Mannose 6-phosphate [periplasm] + 2 hydrogenphosphate [cytosol] → D-Mannose 6-phosphate [cytosol] + 2 hydrogenphosphate [periplasm]

725. mannotriose (beta-1,4) diffusion extracellular to periplasm (MANTRtex)
   mannotriose (beta-1,4) [extracellular space] ⇌ mannotriose (beta-1,4) [periplasm]

726. mannotriose transport via ABC transporter, periplasmatic (MANTRabcpp)
   ATP [cytosol] + Water [cytosol] + mannotriose (beta-1,4) [periplasm] → ADP [cytosol] + proton [cytosol] + mannotriose (beta-1,4) [cytosol] + hydrogenphosphate [cytosol]

727. D-Mannose diffusion extracellular to periplasm (MANtex)
   D-Mannose [extracellular space] ⇌ D-Mannose [periplasm]

728. mannose transport via ABC transporter, periplasmatic (MANabcpp)
   ATP [cytosol] + Water [cytosol] + D-Mannose [periplasm] → ADP [cytosol] + proton [cytosol] + D-Mannose [cytosol] + hydrogenphosphate [cytosol]

729. D-mannose transport via PEP:Pyr PTS, periplasmatic (MANptspp)
   D-Mannose [periplasm] + Phosphoenolpyruvate [cytosol] → D-Mannose 6-phosphate [cytosol] + Pyruvate [cytosol]

730. Midazolam-Glucuronide diffusion extracellular to periplasm (MDZGLCtex)
   Midazolam-Glucuronide [extracellular space] ⇌ Midazolam-Glucuronide [periplasm]

731. Glucuronate transport in via proton symport Midazolam-glucuronide, periplasmatic (MDZGLCt2pp)
   proton [periplasm] + Midazolam-Glucuronide [periplasm] → proton [cytosol] + Midazolam-Glucuronide [cytosol]

732. Midazolam Glucuronide diffusion extracellular to periplasm (MDZ_GLCtex)
   Midazolam Glucuronide [extracellular space] ⇌ Midazolam Glucuronide [periplasm]

733. Glucuronate transport in via proton symport Midazolam Glucuronide, periplasmatic (MDZ_GLCt2pp)
   proton [periplasm] + Midazolam Glucuronide [periplasm] → proton [cytosol] + Midazolam Glucuronide [cytosol]

734. beta-glucuronidase reaction product export Midazolam, periplasmatic (MDZtepp)
   Midazolam [cytosol] → Midazolam [periplasm]

735. Midazolam diffusion extracellular to periplasm (MDZtex)
   Midazolam [extracellular space] ⇌ Midazolam [periplasm]

736. Melibiose diffusion extracellular to periplasm (MELIBtex)
   Melibiose [extracellular space] ⇌ Melibiose [periplasm]

737. Melibiose transport in via symport, reversible, periplasmatic (MELIBt2rpp)
   proton [periplasm] + Melibiose [periplasm] ⇌ proton [cytosol] + Melibiose [cytosol]

738. methanol diffusion extracellular to periplasm (MEOHtex)
   methanol [extracellular space] ⇌ methanol [periplasm]

739. Methanol Diffusion, periplasmatic (MEOHt2pp)
   methanol [periplasm] ⇌ methanol [cytosol]

740. L-methionyl-L-alanine diffusion extracellular to periplasm (METALAtex)
   L-methionyl-L-alanine [extracellular space] ⇌ L-methionyl-L-alanine [periplasm]

741. L-methionyl-L-alanine transport via ABC system, periplasmatic (METALAabcpp)
   ATP [cytosol] + Water [cytosol] + L-methionyl-L-alanine [periplasm] → ADP [cytosol] + proton [cytosol] + L-methionyl-L-alanine [cytosol] + hydrogenphosphate [cytosol]

742. L-methionine-R-sulfoxide diffusion extracellular to periplasm (METSOX_R_Ltex)
   L-methionine-R-sulfoxide [extracellular space] ⇌ L-methionine-R-sulfoxide [periplasm]

743. L-methionine R-oxide transport via ABC system, periplasmatic (METSOX2abcpp)
   ATP [cytosol] + Water [cytosol] + L-methionine-R-sulfoxide [periplasm] → ADP [cytosol] + proton [cytosol] + L-methionine-R-sulfoxide [cytosol] + hydrogenphosphate [cytosol]

744. L-Methionine Sulfoxide diffusion extracellular to periplasm (METSOX_S_Ltex)
   L-Methionine Sulfoxide [extracellular space] ⇌ L-Methionine Sulfoxide [periplasm]

745. L-methionine S-oxide transport via ABC system, periplasmatic (METSOX1abcpp)
   ATP [cytosol] + Water [cytosol] + L-Methionine Sulfoxide [periplasm] → ADP [cytosol] + proton [cytosol] + L-Methionine Sulfoxide [cytosol] + hydrogenphosphate [cytosol]

746. D-Methionine diffusion extracellular to periplasm (MET_Dtex)
   D-Methionine [extracellular space] ⇌ D-Methionine [periplasm]

747. D-methionine transport via ABC system, periplasmatic (METDabcpp)
   ATP [cytosol] + Water [cytosol] + D-Methionine [periplasm] → ADP [cytosol] + proton [cytosol] + D-Methionine [cytosol] + hydrogenphosphate [cytosol]

748. L-methionine diffusion extracellular to periplasm (MET_Ltex)
   L-methionine [extracellular space] ⇌ L-methionine [periplasm]

749. magnesium diffusion extracellular to periplasm (MG2tex)
   magnesium [extracellular space] ⇌ magnesium [periplasm]

750. magnesium transport via ABC system, periplasmatic (MG2abcpp)
   ATP [cytosol] + Water [cytosol] + magnesium [periplasm] → ADP [cytosol] + proton [cytosol] + magnesium [cytosol] + hydrogenphosphate [cytosol]

751. magnesium transport in/out via permease (no H+), periplasmatic (MGt5pp)
   magnesium [cytosol] ⇌ magnesium [periplasm]

752. Misonidazole Glucuronide diffusion extracellular to periplasm (MISO_GLCtex)
   Misonidazole Glucuronide [extracellular space] ⇌ Misonidazole Glucuronide [periplasm]

753. Glucuronate transport in via proton symport Misonidazole Glucuronide, periplasmatic (MISO_GLCt2pp)
   proton [periplasm] + Misonidazole Glucuronide [periplasm] → proton [cytosol] + Misonidazole Glucuronide [cytosol]

754. beta-glucuronidase reaction product export Misonidazole, periplasmatic (MISOtepp)
   Misonidazole [cytosol] → Misonidazole [periplasm]

755. Misonidazole diffusion extracellular to periplasm (MISOtex)
   Misonidazole [extracellular space] ⇌ Misonidazole [periplasm]

756. Menaquinone Secretion/ Uptake (Menaquinone 8), periplasmatic (MK8tpp)
   Menaquinone 8 [cytosol] ⇌ Menaquinone 8 [periplasm]

757. Menaquinone 8 diffusion extracellular to periplasm (MQN8tex)
   Menaquinone 8 [extracellular space] ⇌ Menaquinone 8 [periplasm]

758. Mn2+ diffusion extracellular to periplasm (MN2tex)
   Mn2+ [extracellular space] ⇌ Mn2+ [periplasm]

759. manganese transport in via proton symport, periplasmatic (MNt2pp)
   proton [periplasm] + Mn2+ [periplasm] → proton [cytosol] + Mn2+ [cytosol]

760. D-Mannitol diffusion extracellular to periplasm (MNLtex)
   D-Mannitol [extracellular space] ⇌ D-Mannitol [periplasm]

761. mannitol transport via PEP:Pyr PTS, periplasmatic (MNLptspp)
   D-Mannitol [periplasm] + Phosphoenolpyruvate [cytosol] → D-Mannitol 1-phosphate [cytosol] + Pyruvate [cytosol]